One subsystem of 180_genome (pavan-kumar-s/community_modelling), a genome-scale metabolic model of an organism or community that the file does not name: 4 reactions and 1 gene.

1. CDP-choline:1,2-diacyl-sn-glycerol cholinephosphotransferase, EC 2.7.8.2, 2.7.8.16
   CDPcholine + 1,2-Diacyl-sn-glycerol => H+ + CMP + Lecithin  (cytosol)
   Genes: NODE_1_2059570_2058704

2. CDP-choline:1-alkyl-2-acetylglycerol cholinephosphotransferase, EC 2.7.8.2, 2.7.8.16
   CDPcholine + 1-Alkyl-2-acetyl-sn-glycerol <=> H+ + CMP + 2-Acetyl-1-alkyl-sn-glycero-3-phosphocholine  (cytosol)
   Genes: NODE_1_2059570_2058704

3. CMP-N-trimethyl-2-aminoethylphosphonate:1,2-diacylglycerol cholinephosphotransferase, EC 2.7.8.2, 2.7.8.16
   CMP-2-trimethylaminoethylphosphonate + 1,2-Diacyl-sn-glycerol <=> H+ + CMP + Diacylglyceryl-2-trimethylaminoethylphosphonate  (cytosol)
   Genes: NODE_1_2059570_2058704

4. rxn07266, EC 2.7.8.2, 2.7.8.16
   CDPcholine + 1-Alkyl-2-acylglycerol <=> H+ + CMP + 1-Radyl-2-acyl-sn-glycero-3-phosphocholine  (cytosol)
   Genes: NODE_1_2059570_2058704

Subsystem: palmitoyl ethanolamide biosynthesis